Genome-scale metabolic model of Lipomyces starkeyi (LabFisUFV/lista-GEM): Biotin metabolism
Organism: an organism or community that the file does not name
4 reactions and 4 genes.

- acetyl-CoA + ATP + bicarbonate -> ADP + H+ + malonyl-CoA + phosphate in the cytoplasm. acetyl-CoA carboxylase, reaction (EC 6.3.4.14), encoded by ODQ75673.1 and ODQ72018.1. Included by getModelFromHomology
- 8-amino-7-oxononanoate + S-adenosyl-L-methionine <-> 7,8-diaminononanoate + S-adenosyl-4-methylthio-2-oxobutanoate in the cytoplasm. adenosylmethionine-8-amino-7-oxononanoate transaminase (EC 2.6.1.62), encoded by ODQ71253.1. Included by getModelFromHomology
- dethiobiotin + polysulphur <-> biotin + 2 H+ in the cytoplasm. biotin synthase (EC 2.8.1.6), encoded by ODQ73918.1. Included by getModelFromHomology
- ATP + biotin + H+ -> biotinyl-5'-AMP + diphosphate in the cytoplasm. biotin-[acetyl-CoA-carboxylase] ligase (EC 6.3.4.-, 6.3.4.10, 6.3.4.11, 6.3.4.15, 6.3.4.9), encoded by ODQ75673.1. Included by getModelFromHomology